Transport, periplasmatic in Escherichia coli ETEC H10407 (part 4 of 6)
Subsystem of AGORA2 Escherichia coli ETEC H10407, a genome-scale metabolic model of Escherichia coli ETEC H10407, version 2.01. It holds 1168 reactions.

- ATP [cytosol] + Glycyl-L-aspartate [periplasm] + Water [cytosol] -> ADP [cytosol] + Glycyl-L-aspartate [cytosol] + proton [cytosol] + hydrogenphosphate [cytosol]. Glycyl-L-aspartate transport via ABC system, periplasmatic, no gene assigned.
- glycine betaine [extracellular space] <-> glycine betaine [periplasm]. glycine betaine diffusion extracellular to periplasm, no gene assigned.
- ATP [cytosol] + glycine betaine [periplasm] + Water [cytosol] -> ADP [cytosol] + glycine betaine [cytosol] + proton [cytosol] + hydrogenphosphate [cytosol]. Glycine betaine transport via ABC system, periplasmatic, no gene assigned.
- glycine betaine [periplasm] + proton [periplasm] <-> glycine betaine [cytosol] + proton [cytosol]. Glycine betaine transport via proton symport, reversible, periplasmatic, no gene assigned.
- Glycerol 3-phosphate [extracellular space] <-> Glycerol 3-phosphate [periplasm]. Glycerol 3-phosphate diffusion extracellular to periplasm, no gene assigned.
- ATP [cytosol] + Glycerol 3-phosphate [periplasm] + Water [cytosol] -> ADP [cytosol] + Glycerol 3-phosphate [cytosol] + proton [cytosol] + hydrogenphosphate [cytosol]. sn-Glycerol 3-phosphate transport via ABC system, periplasmatic (EC 3.6.3.20), no gene assigned.
- Glycerol 3-phosphate [periplasm] + proton [periplasm] -> Glycerol 3-phosphate [cytosol] + proton [cytosol]. glycerol-3-phosphate transport in via proton symport irreversible, periplasmatic, no gene assigned.
- glycolate [extracellular space] <-> glycolate [periplasm]. glycolate diffusion extracellular to periplasm, no gene assigned.
- glycolate [periplasm] + proton [periplasm] <-> glycolate [cytosol] + proton [cytosol]. glycolate transport via proton symport, reversible, periplasmatic, no gene assigned.
- Gly-Cys [extracellular space] <-> Gly-Cys [periplasm]. Gly-Cys diffusion extracellular to periplasm, no gene assigned.
- ATP [cytosol] + Gly-Cys [periplasm] + Water [cytosol] -> ADP [cytosol] + Gly-Cys [cytosol] + proton [cytosol] + hydrogenphosphate [cytosol]. Gly-Cys ABC transporter, periplasmatic, no gene assigned.
- Glycerol [extracellular space] <-> Glycerol [periplasm]. Glycerol diffusion extracellular to periplasm, no gene assigned.
- Glycerol [cytosol] <-> Glycerol [periplasm]. Glycerol Transport via Channel, periplasmatic, no gene assigned.
- Glycyl-L-glutamine [extracellular space] <-> Glycyl-L-glutamine [periplasm]. Glycyl-L-glutamine diffusion extracellular to periplasm, no gene assigned.
- ATP [cytosol] + Glycyl-L-glutamine [periplasm] + Water [cytosol] -> ADP [cytosol] + Glycyl-L-glutamine [cytosol] + proton [cytosol] + hydrogenphosphate [cytosol]. Glycyl-L-glutamine transport via ABC system, periplasmatic, no gene assigned.
- Glycyl-L-glutamate [extracellular space] <-> Glycyl-L-glutamate [periplasm]. Glycyl-L-glutamate diffusion extracellular to periplasm, no gene assigned.
- ATP [cytosol] + Glycyl-L-glutamate [periplasm] + Water [cytosol] -> ADP [cytosol] + Glycyl-L-glutamate [cytosol] + proton [cytosol] + hydrogenphosphate [cytosol]. Glycyl-L-glutamate transport via ABC system, periplasmatic, no gene assigned.
- Glycylleucine [extracellular space] <-> Glycylleucine [periplasm]. Glycylleucine diffusion extracellular to periplasm, no gene assigned.
- Glycylleucine [periplasm] + proton [periplasm] -> Glycylleucine [cytosol] + proton [cytosol]. Transport of Glycylleucine by the Apical Pept1 Amino Acid Transporters, periplasmatic, no gene assigned.
- Glycyl-L-methionine [extracellular space] <-> Glycyl-L-methionine [periplasm]. Glycyl-L-methionine diffusion extracellular to periplasm, no gene assigned.
- ATP [cytosol] + Glycyl-L-methionine [periplasm] + Water [cytosol] -> ADP [cytosol] + Glycyl-L-methionine [cytosol] + proton [cytosol] + hydrogenphosphate [cytosol]. Glycyl-L-methionine transport via ABC system, periplasmatic, no gene assigned.
- Glycylphenylalanine [extracellular space] <-> Glycylphenylalanine [periplasm]. Glycylphenylalanine diffusion extracellular to periplasm, no gene assigned.
- ATP [cytosol] + Glycylphenylalanine [periplasm] + Water [cytosol] -> ADP [cytosol] + Glycylphenylalanine [cytosol] + proton [cytosol] + hydrogenphosphate [cytosol]. Glycyl-L-phenylalanine transport via ABC system, periplasmatic, no gene assigned.
- Glycylproline [extracellular space] <-> Glycylproline [periplasm]. Glycylproline diffusion extracellular to periplasm, no gene assigned.
- ATP [cytosol] + Glycylproline [periplasm] + Water [cytosol] -> ADP [cytosol] + Glycylproline [cytosol] + proton [cytosol] + hydrogenphosphate [cytosol]. Glycyl-L-proline transport via ABC system, periplasmatic, no gene assigned.
- Glycyl-L-tyrosine [extracellular space] <-> Glycyl-L-tyrosine [periplasm]. Glycyl-L-tyrosine diffusion extracellular to periplasm, no gene assigned.
- ATP [cytosol] + Glycyl-L-tyrosine [periplasm] + Water [cytosol] -> ADP [cytosol] + Glycyl-L-tyrosine [cytosol] + proton [cytosol] + hydrogenphosphate [cytosol]. Glycyl-L-tyrosine transport via ABC system, periplasmatic, no gene assigned.
- Glycine [extracellular space] <-> Glycine [periplasm]. Glycine diffusion extracellular to periplasm, no gene assigned.
- Glycine [periplasm] + proton [periplasm] <-> Glycine [cytosol] + proton [cytosol]. Glycine Reversible Transport via Proton Symport, periplasmatic, no gene assigned.
- Gemfibrozil 1-O-Beta-Glucuronide [extracellular space] <-> Gemfibrozil 1-O-Beta-Glucuronide [periplasm]. Gemfibrozil 1-O-Beta-Glucuronide diffusion extracellular to periplasm, no gene assigned.
- Gemfibrozil 1-O-Beta-Glucuronide [periplasm] + proton [periplasm] -> Gemfibrozil 1-O-Beta-Glucuronide [cytosol] + proton [cytosol]. Glucuronate transport in via proton symport Gemfibrozil 1-O-Beta-Glucuronide, periplasmatic, no gene assigned.
- M3 Glucuronide [extracellular space] <-> M3 Glucuronide [periplasm]. M3 Glucuronide diffusion extracellular to periplasm, no gene assigned.
- M3 Glucuronide [periplasm] + proton [periplasm] -> M3 Glucuronide [cytosol] + proton [cytosol]. Glucuronate transport in via proton symport M3 Glucuronide, periplasmatic, no gene assigned.
- Gemfibrozil M3 (Benzoic Acid Metabolite) [cytosol] -> Gemfibrozil M3 (Benzoic Acid Metabolite) [periplasm]. beta-glucuronidase reaction product export Gemfibrozil M3 (Benzoic Acid Metabolite), periplasmatic, no gene assigned.
- Gemfibrozil M3 (Benzoic Acid Metabolite) [extracellular space] <-> Gemfibrozil M3 (Benzoic Acid Metabolite) [periplasm]. Gemfibrozil M3 (Benzoic Acid Metabolite) diffusion extracellular to periplasm, no gene assigned.
- M2 Glucuronide [extracellular space] <-> M2 Glucuronide [periplasm]. M2 Glucuronide diffusion extracellular to periplasm, no gene assigned.
- M2 Glucuronide [periplasm] + proton [periplasm] -> M2 Glucuronide [cytosol] + proton [cytosol]. Glucuronate transport in via proton symport M2 Glucuronide, periplasmatic, no gene assigned.
- Gemfibrozil M2 (Benzyl Alcohol Metabolite) [cytosol] -> Gemfibrozil M2 (Benzyl Alcohol Metabolite) [periplasm]. beta-glucuronidase reaction product export Gemfibrozil M2 (Benzyl Alcohol Metabolite), periplasmatic, no gene assigned.
- Gemfibrozil M2 (Benzyl Alcohol Metabolite) [extracellular space] <-> Gemfibrozil M2 (Benzyl Alcohol Metabolite) [periplasm]. Gemfibrozil M2 (Benzyl Alcohol Metabolite) diffusion extracellular to periplasm, no gene assigned.
- M1 Glucuronide [extracellular space] <-> M1 Glucuronide [periplasm]. M1 Glucuronide diffusion extracellular to periplasm, no gene assigned.
- M1 Glucuronide [periplasm] + proton [periplasm] -> M1 Glucuronide [cytosol] + proton [cytosol]. Glucuronate transport in via proton symport M1 Glucuronide, periplasmatic, no gene assigned.
- Gemfibrozil M1 (4-Ring Hydroxylated Metabolite) [cytosol] -> Gemfibrozil M1 (4-Ring Hydroxylated Metabolite) [periplasm]. beta-glucuronidase reaction product export Gemfibrozil M1 (4-Ring Hydroxylated Metabolite), periplasmatic, no gene assigned.
- Gemfibrozil M1 (4-Ring Hydroxylated Metabolite) [extracellular space] <-> Gemfibrozil M1 (4-Ring Hydroxylated Metabolite) [periplasm]. Gemfibrozil M1 (4-Ring Hydroxylated Metabolite) diffusion extracellular to periplasm, no gene assigned.
- Gemfibrozil [cytosol] -> Gemfibrozil [periplasm]. beta-glucuronidase reaction product export Gemfibrozil, periplasmatic, no gene assigned.
- Gemfibrozil [extracellular space] <-> Gemfibrozil [periplasm]. Gemfibrozil diffusion extracellular to periplasm, no gene assigned.
- Guanosine [extracellular space] <-> Guanosine [periplasm]. Guanosine diffusion extracellular to periplasm, no gene assigned.
- Guanosine [periplasm] + proton [periplasm] <-> Guanosine [cytosol] + proton [cytosol]. Guanosine Transport in via Proton Symport Reversible, periplasmatic, no gene assigned.
- glucuronide-thiomethyl-acetaminophen conjugate [extracellular space] <-> glucuronide-thiomethyl-acetaminophen conjugate [periplasm]. glucuronide-thiomethyl-acetaminophen conjugate diffusion extracellular to periplasm, no gene assigned.
- glucuronide-thiomethyl-acetaminophen conjugate [periplasm] + proton [periplasm] -> glucuronide-thiomethyl-acetaminophen conjugate [cytosol] + proton [cytosol]. Glucuronate transport in via proton symport glucuronide-thiomethyl-acetaminophen conjugate, periplasmatic, no gene assigned.
- Water [extracellular space] <-> Water [periplasm]. Water diffusion extracellular to periplasm, no gene assigned.
- Water [periplasm] <-> Water [cytosol]. H2O Transport via Diffusion, periplasmatic, no gene assigned.
- Hydrogen sulfide [extracellular space] <-> Hydrogen sulfide [periplasm]. Hydrogen sulfide diffusion extracellular to periplasm, no gene assigned.
- Hydrogen sulfide [periplasm] <-> Hydrogen sulfide [cytosol]. h2s transport (diffusion), periplasmatic, no gene assigned.
- Hydrogen [cytosol] <-> Hydrogen [periplasm]. hydrogen transport, periplasmatic, no gene assigned.
- Hydrogen [extracellular space] <-> Hydrogen [periplasm]. Hydrogen diffusion extracellular to periplasm, no gene assigned.
- Hexadecanoate (n-C16:0) [extracellular space] <-> Hexadecanoate (n-C16:0) [periplasm]. Hexadecanoate (n-C16:0) diffusion extracellular to periplasm, no gene assigned.
- proton [periplasm] + Hexadecanoate (n-C16:0) [periplasm] -> proton [cytosol] + Hexadecanoate (n-C16:0) [cytosol]. Hexadecanoate transport via proton symport, periplasmatic, no gene assigned.
- hexanesulfonate [extracellular space] <-> hexanesulfonate [periplasm]. hexanesulfonate diffusion extracellular to periplasm, no gene assigned.
- ATP [cytosol] + Water [cytosol] + hexanesulfonate [periplasm] -> ADP [cytosol] + proton [cytosol] + hexanesulfonate [cytosol] + hydrogenphosphate [cytosol]. hexanesulfonate transport via ABC system, periplasmatic, no gene assigned.
- ATP [cytosol] + Water [cytosol] + Hg2+ [cytosol] -> ADP [cytosol] + proton [cytosol] + Hg2+ [periplasm] + hydrogenphosphate [cytosol]. Mercury (Hg+2) ABC transporter, periplasmatic, no gene assigned.
- Hg2+ [extracellular space] <-> Hg2+ [periplasm]. Hg2+ diffusion extracellular to periplasm, no gene assigned.
- L-histidine [extracellular space] <-> L-histidine [periplasm]. L-histidine diffusion extracellular to periplasm, no gene assigned.
- L-histidine [cytosol] <-> L-histidine [periplasm]. Transport of L-Histidine by Y+ Transporter, periplasmatic, no gene assigned.
- ATP [cytosol] + Water [cytosol] + L-histidine [periplasm] -> ADP [cytosol] + proton [cytosol] + L-histidine [cytosol] + hydrogenphosphate [cytosol]. L-histidine transport via ABC system, periplasmatic (EC 3.6.3.21), no gene assigned.
- proton [periplasm] + L-histidine [periplasm] -> proton [cytosol] + L-histidine [cytosol]. L histidine transport in via proton symport, periplasmatic, no gene assigned.
- Hesperetin 3,7-Diglucuronide [extracellular space] <-> Hesperetin 3,7-Diglucuronide [periplasm]. Hesperetin 3,7-Diglucuronide diffusion extracellular to periplasm, no gene assigned.
- proton [periplasm] + Hesperetin 3,7-Diglucuronide [periplasm] -> proton [cytosol] + Hesperetin 3,7-Diglucuronide [cytosol]. Glucuronate transport in via proton symport Hesperetin 3 7-Diglucuronide, periplasmatic, no gene assigned.
- Hesperetin 3-O-Glucuronide 7-Sulfate [extracellular space] <-> Hesperetin 3-O-Glucuronide 7-Sulfate [periplasm]. Hesperetin 3-O-Glucuronide 7-Sulfate diffusion extracellular to periplasm, no gene assigned.
- proton [periplasm] + Hesperetin 3-O-Glucuronide 7-Sulfate [periplasm] -> proton [cytosol] + Hesperetin 3-O-Glucuronide 7-Sulfate [cytosol]. Glucuronate transport in via proton symport Hesperetin 3-O-Glucuronide 7-Sulfate, periplasmatic, no gene assigned.
- Hesperetin 3-O-Glucuronide (Aglycone Of Hesperidin) [extracellular space] <-> Hesperetin 3-O-Glucuronide (Aglycone Of Hesperidin) [periplasm]. Hesperetin 3-O-Glucuronide (Aglycone Of Hesperidin) diffusion extracellular to periplasm, no gene assigned.
- proton [periplasm] + Hesperetin 3-O-Glucuronide (Aglycone Of Hesperidin) [periplasm] -> proton [cytosol] + Hesperetin 3-O-Glucuronide (Aglycone Of Hesperidin) [cytosol]. Glucuronate transport in via proton symport Hesperetin 3-O-Glucuronide (Aglycone Of Hesperidin), periplasmatic, no gene assigned.
- Hesperetin 3-O-Glucuronide (Aglycone Of Hesperidin) [cytosol] -> Hesperetin 3-O-Glucuronide (Aglycone Of Hesperidin) [periplasm]. beta-glucuronidase reaction product export Hesperetin 3-O-Glucuronide (Aglycone Of Hesperidin), periplasmatic, no gene assigned.
- Hesperetin 3-O-Sulfate [cytosol] -> Hesperetin 3-O-Sulfate [periplasm]. beta-glucuronidase reaction product export Hesperetin 3-O-Sulfate, periplasmatic, no gene assigned.
- Hesperetin 3-O-Sulfate [extracellular space] <-> Hesperetin 3-O-Sulfate [periplasm]. Hesperetin 3-O-Sulfate diffusion extracellular to periplasm, no gene assigned.
- Hesperetin 7-O-Glucuronide 3-Sulfate [extracellular space] <-> Hesperetin 7-O-Glucuronide 3-Sulfate [periplasm]. Hesperetin 7-O-Glucuronide 3-Sulfate diffusion extracellular to periplasm, no gene assigned.
- proton [periplasm] + Hesperetin 7-O-Glucuronide 3-Sulfate [periplasm] -> proton [cytosol] + Hesperetin 7-O-Glucuronide 3-Sulfate [cytosol]. Glucuronate transport in via proton symport Hesperetin 7-O-Glucuronide 3-Sulfate, periplasmatic, no gene assigned.
- Hesperetin 7-O-Glucuronide (Aglycone Of Hesperidin) [extracellular space] <-> Hesperetin 7-O-Glucuronide (Aglycone Of Hesperidin) [periplasm]. Hesperetin 7-O-Glucuronide (Aglycone Of Hesperidin) diffusion extracellular to periplasm, no gene assigned.
- proton [periplasm] + Hesperetin 7-O-Glucuronide (Aglycone Of Hesperidin) [periplasm] -> proton [cytosol] + Hesperetin 7-O-Glucuronide (Aglycone Of Hesperidin) [cytosol]. Glucuronate transport in via proton symport Hesperetin 7-O-Glucuronide (Aglycone Of Hesperidin), periplasmatic, no gene assigned.
- Hesperetin 7-O-Glucuronide (Aglycone Of Hesperidin) [cytosol] -> Hesperetin 7-O-Glucuronide (Aglycone Of Hesperidin) [periplasm]. beta-glucuronidase reaction product export Hesperetin 7-O-Glucuronide (Aglycone Of Hesperidin), periplasmatic, no gene assigned.
- Hesperetin 7-O-Sulfate [cytosol] -> Hesperetin 7-O-Sulfate [periplasm]. beta-glucuronidase reaction product export Hesperetin 7-O-Sulfate, periplasmatic, no gene assigned.
- Hesperetin 7-O-Sulfate [extracellular space] <-> Hesperetin 7-O-Sulfate [periplasm]. Hesperetin 7-O-Sulfate diffusion extracellular to periplasm, no gene assigned.
- Hesperetin [cytosol] -> Hesperetin [periplasm]. beta-glucuronidase reaction product export Hesperetin, periplasmatic, no gene assigned.
- Hesperetin [extracellular space] <-> Hesperetin [periplasm]. Hesperetin diffusion extracellular to periplasm, no gene assigned.
- Hypoxanthine [extracellular space] <-> Hypoxanthine [periplasm]. Hypoxanthine diffusion extracellular to periplasm, no gene assigned.
- Hypoxanthine [periplasm] -> Hypoxanthine [cytosol]. Hypoxanthine transport irreversible, periplasmatic, no gene assigned.
- proton [extracellular space] <-> proton [periplasm]. proton diffusion extracellular to periplasm, no gene assigned.
- ibuprofen acyl glucuronide [extracellular space] <-> ibuprofen acyl glucuronide [periplasm]. ibuprofen acyl glucuronide diffusion extracellular to periplasm, no gene assigned.
- proton [periplasm] + ibuprofen acyl glucuronide [periplasm] -> proton [cytosol] + ibuprofen acyl glucuronide [cytosol]. Glucuronate transport in via proton symport ibuprofen acyl glucuronide, periplasmatic, no gene assigned.
- ibuprofen-S [cytosol] -> ibuprofen-S [periplasm]. beta-glucuronidase reaction product export ibuprofen-S, periplasmatic, no gene assigned.
- ibuprofen-S [extracellular space] <-> ibuprofen-S [periplasm]. ibuprofen-S diffusion extracellular to periplasm, no gene assigned.
- L-Idonate [extracellular space] <-> L-Idonate [periplasm]. L-Idonate diffusion extracellular to periplasm, no gene assigned.
- proton [periplasm] + L-Idonate [periplasm] <-> proton [cytosol] + L-Idonate [cytosol]. L-idonate transport via proton symport, reversible, periplasmatic (EC 3.6.3), no gene assigned.
- L-isoleucine [extracellular space] <-> L-isoleucine [periplasm]. L-isoleucine diffusion extracellular to periplasm, no gene assigned.
- ATP [cytosol] + Water [cytosol] + L-isoleucine [periplasm] -> ADP [cytosol] + proton [cytosol] + L-isoleucine [cytosol] + hydrogenphosphate [cytosol]. L-isoleucine transport via ABC system, periplasmatic, no gene assigned.
- proton [periplasm] + L-isoleucine [periplasm] <-> proton [cytosol] + L-isoleucine [cytosol]. L-isoleucine reversible transport via proton symport, periplasmatic, no gene assigned.
- L-isoleucine [periplasm] + Sodium [periplasm] -> L-isoleucine [cytosol] + Sodium [cytosol]. Transport of L-Isoleucine  via Sodium Symport, periplasmatic, no gene assigned.
- Indomethacin Glucuronide [extracellular space] <-> Indomethacin Glucuronide [periplasm]. Indomethacin Glucuronide diffusion extracellular to periplasm, no gene assigned.
- proton [periplasm] + Indomethacin Glucuronide [periplasm] -> proton [cytosol] + Indomethacin Glucuronide [cytosol]. Glucuronate transport in via proton symport Indomethacin Glucuronide, periplasmatic, no gene assigned.
- Indomethacin [cytosol] -> Indomethacin [periplasm]. beta-glucuronidase reaction product export Indomethacin, periplasmatic, no gene assigned.
- Indomethacin [extracellular space] <-> Indomethacin [periplasm]. Indomethacin diffusion extracellular to periplasm, no gene assigned.
- indole-3-acetate [extracellular space] <-> indole-3-acetate [periplasm]. indole-3-acetate diffusion extracellular to periplasm, no gene assigned.
- proton [periplasm] + indole-3-acetate [periplasm] <-> proton [cytosol] + indole-3-acetate [cytosol]. Indole-3-acetate transport in via proton symport reversible, periplasmatic, no gene assigned.
- Indole [extracellular space] <-> Indole [periplasm]. Indole diffusion extracellular to periplasm, no gene assigned.
- proton [periplasm] + Indole [periplasm] <-> proton [cytosol] + Indole [cytosol]. Indole transport via proton symport, reversible, periplasmatic, no gene assigned.
- Inosine [extracellular space] <-> Inosine [periplasm]. Inosine diffusion extracellular to periplasm, no gene assigned.
- proton [periplasm] + Inosine [periplasm] <-> proton [cytosol] + Inosine [cytosol]. Inosine Transport in via Proton Symport, Reversible, periplasmatic, no gene assigned.
- Indanyl Glucuronide M1 [extracellular space] <-> Indanyl Glucuronide M1 [periplasm]. Indanyl Glucuronide M1 diffusion extracellular to periplasm, no gene assigned.
- proton [periplasm] + Indanyl Glucuronide M1 [periplasm] -> proton [cytosol] + Indanyl Glucuronide M1 [cytosol]. Glucuronate transport in via proton symport Indanyl Glucuronide M1, periplasmatic, no gene assigned.
- Indinavir [cytosol] -> Indinavir [periplasm]. beta-glucuronidase reaction product export Indinavir, periplasmatic, no gene assigned.
- Indinavir [extracellular space] <-> Indinavir [periplasm]. Indinavir diffusion extracellular to periplasm, no gene assigned.
- Isethionic acid [extracellular space] <-> Isethionic acid [periplasm]. Isethionic acid diffusion extracellular to periplasm, no gene assigned.
- ATP [cytosol] + Water [cytosol] + Isethionic acid [periplasm] -> ADP [cytosol] + proton [cytosol] + Isethionic acid [cytosol] + hydrogenphosphate [cytosol]. isethionate transport via ABC system, periplasmatic, no gene assigned.
- Isoniazid [extracellular space] <-> Isoniazid [periplasm]. Isoniazid diffusion extracellular to periplasm, no gene assigned.
- Isoniazid [periplasm] <-> Isoniazid [cytosol]. Isoniazid permease, periplasmatic, no gene assigned.
- Isosorbide 5-Mononitrate 2-Beta-D-Glucuronide [extracellular space] <-> Isosorbide 5-Mononitrate 2-Beta-D-Glucuronide [periplasm]. Isosorbide 5-Mononitrate 2-Beta-D-Glucuronide diffusion extracellular to periplasm, no gene assigned.
- proton [periplasm] + Isosorbide 5-Mononitrate 2-Beta-D-Glucuronide [periplasm] -> proton [cytosol] + Isosorbide 5-Mononitrate 2-Beta-D-Glucuronide [cytosol]. Glucuronate transport in via proton symport Isosorbide 5-Mononitrate 2-Beta-D-Glucuronide, periplasmatic, no gene assigned.
- Isosorbide 5-Mononitrate [cytosol] -> Isosorbide 5-Mononitrate [periplasm]. beta-glucuronidase reaction product export Isosorbide 5-Mononitrate, periplasmatic, no gene assigned.
- Isosorbide 5-Mononitrate [extracellular space] <-> Isosorbide 5-Mononitrate [periplasm]. Isosorbide 5-Mononitrate  diffusion extracellular to periplasm, no gene assigned.
- Ketoprofen Glucuronide [extracellular space] <-> Ketoprofen Glucuronide [periplasm]. Ketoprofen Glucuronide diffusion extracellular to periplasm, no gene assigned.
- proton [periplasm] + Ketoprofen Glucuronide [periplasm] -> proton [cytosol] + Ketoprofen Glucuronide [cytosol]. Glucuronate transport in via proton symport Ketoprofen Glucuronide, periplasmatic, no gene assigned.
- Ketoprofen (2-(3-Benzoylphenyl)Propionic Acid) [cytosol] -> Ketoprofen (2-(3-Benzoylphenyl)Propionic Acid) [periplasm]. beta-glucuronidase reaction product export Ketoprofen (2-(3-Benzoylphenyl)Propionic Acid), periplasmatic, no gene assigned.
- Ketoprofen (2-(3-Benzoylphenyl)Propionic Acid) [extracellular space] <-> Ketoprofen (2-(3-Benzoylphenyl)Propionic Acid) [periplasm]. Ketoprofen (2-(3-Benzoylphenyl)Propionic Acid) diffusion extracellular to periplasm, no gene assigned.
- potassium [extracellular space] <-> potassium [periplasm]. potassium diffusion extracellular to periplasm, no gene assigned.
- potassium [periplasm] <-> potassium [cytosol]. potassium transport via uniport reversible (facilitated diffusion), periplasmatic, no gene assigned.
- proton [periplasm] + potassium [cytosol] -> proton [cytosol] + potassium [periplasm]. potassium proton antiporter irreversible, periplasmatic, no gene assigned.
- Lactulose [extracellular space] <-> Lactulose [periplasm]. Lactulose diffusion extracellular to periplasm, no gene assigned.
- proton [periplasm] + Lactulose [periplasm] <-> proton [cytosol] + Lactulose [cytosol]. Lactulose transport via proton symport, periplasmatic, no gene assigned.
- D-lactate [extracellular space] <-> D-lactate [periplasm]. D-lactate diffusion extracellular to periplasm, no gene assigned.
- proton [periplasm] + D-lactate [periplasm] <-> proton [cytosol] + D-lactate [cytosol]. D-Lactate Transport via Proton Symport, periplasmatic, no gene assigned.
- L-lactate [extracellular space] <-> L-lactate [periplasm]. L-lactate diffusion extracellular to periplasm, no gene assigned.
- proton [periplasm] + L-lactate [periplasm] <-> proton [cytosol] + L-lactate [cytosol]. L-Lactate Reversible Transport via Proton Symport, periplasmatic, no gene assigned.
- Lactose [extracellular space] <-> Lactose [periplasm]. Lactose diffusion extracellular to periplasm, no gene assigned.
- ATP [cytosol] + Water [cytosol] + Lactose [periplasm] -> ADP [cytosol] + proton [cytosol] + Lactose [cytosol] + hydrogenphosphate [cytosol]. lactose transport via ABC system (import), periplasmatic, no gene assigned.
- proton [periplasm] + Lactose [periplasm] <-> proton [cytosol] + Lactose [cytosol]. Lactose transport via proton symport, periplasmatic, no gene assigned.
- L-cysteate(1-) [extracellular space] <-> L-cysteate(1-) [periplasm]. L-cysteate(1-) diffusion extracellular to periplasm, no gene assigned.
- L-cysteate(1-) [periplasm] + ATP [cytosol] + Water [cytosol] -> L-cysteate(1-) [cytosol] + ADP [cytosol] + proton [cytosol] + hydrogenphosphate [cytosol]. L-cysteate transport via ABC system, periplasmatic, no gene assigned.
- L-leucine [extracellular space] <-> L-leucine [periplasm]. L-leucine diffusion extracellular to periplasm, no gene assigned.
- ATP [cytosol] + Water [cytosol] + L-leucine [periplasm] -> ADP [cytosol] + proton [cytosol] + L-leucine [cytosol] + hydrogenphosphate [cytosol]. L-leucine transport via ABC system, periplasmatic, no gene assigned.
- proton [periplasm] + L-leucine [periplasm] <-> proton [cytosol] + L-leucine [cytosol]. L-leucine reversible transport via proton symport, periplasmatic, no gene assigned.
- L-leucine [periplasm] + Sodium [periplasm] -> L-leucine [cytosol] + Sodium [cytosol]. Transport of L-Leucine via Sodium Symport, periplasmatic, no gene assigned.
- Losartan-E3174/ losartan-M6 [cytosol] -> Losartan-E3174/ losartan-M6 [periplasm]. beta-glucuronidase reaction product export Losartan-E3174/ losartan-M6, periplasmatic, no gene assigned.
- Losartan-E3174/ losartan-M6 [extracellular space] <-> Losartan-E3174/ losartan-M6 [periplasm]. Losartan-E3174/ losartan-M6 diffusion extracellular to periplasm, no gene assigned.
- Losartan-N1-glucuronide [extracellular space] <-> Losartan-N1-glucuronide [periplasm]. Losartan-N1-glucuronide diffusion extracellular to periplasm, no gene assigned.
- proton [periplasm] + Losartan-N1-glucuronide [periplasm] -> proton [cytosol] + Losartan-N1-glucuronide [cytosol]. Glucuronate transport in via proton symport Losartan-N1-glucuronide, periplasmatic, no gene assigned.
- Losartan-M4 (glucuronide derivative) [extracellular space] <-> Losartan-M4 (glucuronide derivative) [periplasm]. Losartan-M4 (glucuronide derivative) diffusion extracellular to periplasm, no gene assigned.
- proton [periplasm] + Losartan-M4 (glucuronide derivative) [periplasm] -> proton [cytosol] + Losartan-M4 (glucuronide derivative) [cytosol]. Glucuronate transport in via proton symport Losartan-M4 (glucuronide derivative), periplasmatic, no gene assigned.
- Losartan-N2-glucuronide / Losartan-M7 [extracellular space] <-> Losartan-N2-glucuronide / Losartan-M7 [periplasm]. Losartan-N2-glucuronide / Losartan-M7 diffusion extracellular to periplasm, no gene assigned.
- proton [periplasm] + Losartan-N2-glucuronide / Losartan-M7 [periplasm] -> proton [cytosol] + Losartan-N2-glucuronide / Losartan-M7 [cytosol]. Glucuronate transport in via proton symport Losartan-N2-glucuronide / Losartan-M7, periplasmatic, no gene assigned.
- Losartan [cytosol] -> Losartan [periplasm]. beta-glucuronidase reaction product export Losartan, periplasmatic, no gene assigned.
- Losartan [extracellular space] <-> Losartan [periplasm]. Losartan diffusion extracellular to periplasm, no gene assigned.
- Glycodeoxycholic Acid [extracellular space] <-> Glycodeoxycholic Acid [periplasm]. Glycodeoxycholic Acid diffusion extracellular to periplasm, no gene assigned.
- Maltohexaose [extracellular space] <-> Maltohexaose [periplasm]. Maltohexaose diffusion extracellular to periplasm, no gene assigned.
- ATP [cytosol] + Water [cytosol] + Maltohexaose [periplasm] -> ADP [cytosol] + proton [cytosol] + Maltohexaose [cytosol] + hydrogenphosphate [cytosol]. maltohexaose transport via ABC system, periplasmatic, no gene assigned.
- maltotriose [extracellular space] <-> maltotriose [periplasm]. maltotriose diffusion extracellular to periplasm, no gene assigned.
- ATP [cytosol] + Water [cytosol] + maltotriose [periplasm] -> ADP [cytosol] + proton [cytosol] + maltotriose [cytosol] + hydrogenphosphate [cytosol]. Maltotriose transport via ABC system, periplasmatic (EC 3.6.3), no gene assigned.
- Maltose [extracellular space] <-> Maltose [periplasm]. Maltose diffusion extracellular to periplasm, no gene assigned.
- ATP [cytosol] + Water [cytosol] + Maltose [periplasm] -> ADP [cytosol] + proton [cytosol] + Maltose [cytosol] + hydrogenphosphate [cytosol]. maltose transport via ABC system, periplasmatic (EC 3.6.3.19), no gene assigned.
- Maltose [periplasm] + Phosphoenolpyruvate [cytosol] -> Maltose 6-phosphate [cytosol] + Pyruvate [cytosol]. maltose transport via PEP:Pyr PTS, periplasmatic, no gene assigned.
- L-malate [extracellular space] <-> L-malate [periplasm]. (S)-malate(2-) diffusion extracellular to periplasm, no gene assigned.
- 2 proton [periplasm] + L-malate [periplasm] -> 2 proton [cytosol] + L-malate [cytosol]. Malate transport via proton symport (2 H), periplasmatic, no gene assigned.
- proton [periplasm] + L-malate [periplasm] <-> proton [cytosol] + L-malate [cytosol]. L-malate reversible transport via proton symport, periplasmatic, no gene assigned.
- D-Mannose 6-phosphate [extracellular space] <-> D-Mannose 6-phosphate [periplasm]. D-Mannose 6-phosphate diffusion extracellular to periplasm, no gene assigned.
- D-Mannose 6-phosphate [periplasm] + 2 hydrogenphosphate [cytosol] -> D-Mannose 6-phosphate [cytosol] + 2 hydrogenphosphate [periplasm]. Mannose-6-phosphate transport via phosphate antiport, periplasmatic, no gene assigned.
- mannotriose (beta-1,4) [extracellular space] <-> mannotriose (beta-1,4) [periplasm]. mannotriose (beta-1,4) diffusion extracellular to periplasm, no gene assigned.
- ATP [cytosol] + Water [cytosol] + mannotriose (beta-1,4) [periplasm] -> ADP [cytosol] + proton [cytosol] + mannotriose (beta-1,4) [cytosol] + hydrogenphosphate [cytosol]. mannotriose transport via ABC transporter, periplasmatic, no gene assigned.
- D-Mannose [extracellular space] <-> D-Mannose [periplasm]. D-Mannose diffusion extracellular to periplasm, no gene assigned.
- ATP [cytosol] + Water [cytosol] + D-Mannose [periplasm] -> ADP [cytosol] + proton [cytosol] + D-Mannose [cytosol] + hydrogenphosphate [cytosol]. mannose transport via ABC transporter, periplasmatic, no gene assigned.
- D-Mannose [periplasm] + Phosphoenolpyruvate [cytosol] -> D-Mannose 6-phosphate [cytosol] + Pyruvate [cytosol]. D-mannose transport via PEP:Pyr PTS, periplasmatic, no gene assigned.
- Midazolam-Glucuronide [extracellular space] <-> Midazolam-Glucuronide [periplasm]. Midazolam-Glucuronide diffusion extracellular to periplasm, no gene assigned.
- proton [periplasm] + Midazolam-Glucuronide [periplasm] -> proton [cytosol] + Midazolam-Glucuronide [cytosol]. Glucuronate transport in via proton symport Midazolam-glucuronide, periplasmatic, no gene assigned.
- Midazolam Glucuronide [extracellular space] <-> Midazolam Glucuronide [periplasm]. Midazolam Glucuronide diffusion extracellular to periplasm, no gene assigned.
- proton [periplasm] + Midazolam Glucuronide [periplasm] -> proton [cytosol] + Midazolam Glucuronide [cytosol]. Glucuronate transport in via proton symport Midazolam Glucuronide, periplasmatic, no gene assigned.
- Midazolam [cytosol] -> Midazolam [periplasm]. beta-glucuronidase reaction product export Midazolam, periplasmatic, no gene assigned.
- Midazolam [extracellular space] <-> Midazolam [periplasm]. Midazolam diffusion extracellular to periplasm, no gene assigned.
- methanol [extracellular space] <-> methanol [periplasm]. methanol diffusion extracellular to periplasm, no gene assigned.
- methanol [periplasm] <-> methanol [cytosol]. Methanol Diffusion, periplasmatic, no gene assigned.
- L-methionyl-L-alanine [extracellular space] <-> L-methionyl-L-alanine [periplasm]. L-methionyl-L-alanine diffusion extracellular to periplasm, no gene assigned.
- ATP [cytosol] + Water [cytosol] + L-methionyl-L-alanine [periplasm] -> ADP [cytosol] + proton [cytosol] + L-methionyl-L-alanine [cytosol] + hydrogenphosphate [cytosol]. L-methionyl-L-alanine transport via ABC system, periplasmatic, no gene assigned.
- L-methionine-R-sulfoxide [extracellular space] <-> L-methionine-R-sulfoxide [periplasm]. L-methionine-R-sulfoxide diffusion extracellular to periplasm, no gene assigned.
- ATP [cytosol] + Water [cytosol] + L-methionine-R-sulfoxide [periplasm] -> ADP [cytosol] + proton [cytosol] + L-methionine-R-sulfoxide [cytosol] + hydrogenphosphate [cytosol]. L-methionine R-oxide transport via ABC system, periplasmatic, no gene assigned.
- L-Methionine Sulfoxide [extracellular space] <-> L-Methionine Sulfoxide [periplasm]. L-Methionine Sulfoxide diffusion extracellular to periplasm, no gene assigned.
- ATP [cytosol] + Water [cytosol] + L-Methionine Sulfoxide [periplasm] -> ADP [cytosol] + proton [cytosol] + L-Methionine Sulfoxide [cytosol] + hydrogenphosphate [cytosol]. L-methionine S-oxide transport via ABC system, periplasmatic, no gene assigned.
- D-Methionine [extracellular space] <-> D-Methionine [periplasm]. D-Methionine diffusion extracellular to periplasm, no gene assigned.
- ATP [cytosol] + Water [cytosol] + D-Methionine [periplasm] -> ADP [cytosol] + proton [cytosol] + D-Methionine [cytosol] + hydrogenphosphate [cytosol]. D-methionine transport via ABC system, periplasmatic, no gene assigned.
- L-methionine [extracellular space] <-> L-methionine [periplasm]. L-methionine diffusion extracellular to periplasm, no gene assigned.
- ATP [cytosol] + Water [cytosol] + L-methionine [periplasm] -> ADP [cytosol] + proton [cytosol] + L-methionine [cytosol] + hydrogenphosphate [cytosol]. L-methionine transport via ABC system, periplasmatic, no gene assigned.
- magnesium [extracellular space] <-> magnesium [periplasm]. magnesium diffusion extracellular to periplasm, no gene assigned.
- ATP [cytosol] + Water [cytosol] + magnesium [periplasm] -> ADP [cytosol] + proton [cytosol] + magnesium [cytosol] + hydrogenphosphate [cytosol]. magnesium transport via ABC system, periplasmatic, no gene assigned.
- magnesium [cytosol] <-> magnesium [periplasm]. magnesium transport in/out via permease (no H+), periplasmatic, no gene assigned.
- Misonidazole Glucuronide [extracellular space] <-> Misonidazole Glucuronide [periplasm]. Misonidazole Glucuronide diffusion extracellular to periplasm, no gene assigned.
- proton [periplasm] + Misonidazole Glucuronide [periplasm] -> proton [cytosol] + Misonidazole Glucuronide [cytosol]. Glucuronate transport in via proton symport Misonidazole Glucuronide, periplasmatic, no gene assigned.
- Misonidazole [cytosol] -> Misonidazole [periplasm]. beta-glucuronidase reaction product export Misonidazole, periplasmatic, no gene assigned.
- Misonidazole [extracellular space] <-> Misonidazole [periplasm]. Misonidazole diffusion extracellular to periplasm, no gene assigned.
- Menaquinone 8 [cytosol] <-> Menaquinone 8 [periplasm]. Menaquinone Secretion/ Uptake (Menaquinone 8), periplasmatic, no gene assigned.
- Menaquinone 8 [extracellular space] <-> Menaquinone 8 [periplasm]. Menaquinone 8 diffusion extracellular to periplasm, no gene assigned.